One subsystem of blankName (saracardoso/Metabolic_Models), a genome-scale metabolic model of Homo sapiens: 572 reactions and 55 genes (part 4 of 4).

reaction | equation | compartment | EC | gene rule | PMID
CRVSM24itr | cerivastatin-M24 [endoplasmic reticulum] -> cerivastatin-M24 [cytosol] | several | - | - | - Closed in the default model.
efflux of cerivastatin-M24 into bile | ATP [cytosol] + H2O [cytosol] + cerivastatin-M24 [cytosol] -> ADP [cytosol] + H+ [cytosol] + Pi [cytosol] + cerivastatin-M24 [extracellular] | several | - | ABCG2 | - Closed in the default model.
exit of cerivastatin-M24 into hepatic vein | cerivastatin-M24 [cytosol] -> cerivastatin-M24 [extracellular] | several | - | - | 10976657 Closed in the default model.
exit of cerivastatin-M1 into hepatic vein | cerivastatin-M1 [cytosol] -> cerivastatin-M1 [extracellular] | several | - | - | 10976657 Closed in the default model.
demethylation of cerivastatin-M23 to M24 in hepatocytes | 2 H+ + NADPH + O2 + SAH + cerivastatin-M23 -> H2O2 + NADP+ + SAM + cerivastatin-M24 | endoplasmic reticulum | 1.14.14.1, 1.14.13.- | CYP2C8 or CYP3A4 | 10976657, 12433802, 9172950, 10976657, 20739906, 9804052, 11129127 Closed in the default model.
cerivastatin uptake by hepatocytes by active transport | ATP [cytosol] + H2O [cytosol] + cerivastatin [extracellular] -> ADP [cytosol] + H+ [cytosol] + Pi [cytosol] + cerivastatin [cytosol] | several | - | - | 10976657 Closed in the default model.
efflux of cerivastatin by P-gp or BCRP from the enterocytes into lumen | ATP [cytosol] + H2O [cytosol] + cerivastatin [cytosol] -> ADP [cytosol] + H+ [cytosol] + Pi [cytosol] + cerivastatin [extracellular] | several | 3.6.3.44 | ABCB1 or ABCG2 | 20103563 Closed in the default model.
cerivastatin uptake by enterocytes | cerivastatin [extracellular] -> cerivastatin [cytosol] | several | - | - | 10976657 Closed in the default model.
CRVSitr | cerivastatin [cytosol] -> cerivastatin [endoplasmic reticulum] | several | - | - | - Closed in the default model.
demethylation of cerivastatin to M1 in hepatocytes | 2 H+ + NADPH + O2 + SAH + cerivastatin -> H2O2 + NADP+ + SAM + cerivastatin-M1 | endoplasmic reticulum | 1.14.14.1, 1.14.13.- | CYP2C8 or CYP3A4 | 12433802, 9172950, 10976657, 20739906, 9804052, 11129127 Closed in the default model.
glucuronidation of cerivastatin-M1 | UDP-glucuronate + cerivastatin-M1 -> H+ + UDP + cerivastatin-M1-glucuronide | endoplasmic reticulum | 2.4.1.17 | UGT1A1 or UGT1A3 | 9172950, 11950779, 15801541
beta-glucuronidase of cerivastatin-M1-glucuronide to M1 form | H2O + cerivastatin-M1-glucuronide -> glucuronate + cerivastatin-M1 | endoplasmic reticulum | 3.2.1.31 | GUSB | 9172950, 11950779, 15801541
spontaneous conversion of glucuronide to cerivastatin-M22 in hepatocytes | SAM + cerivastatin-M1-glucuronide -> glucuronate + H+ + SAH + cerivastatin-M22 | endoplasmic reticulum | - | - | 9172950, 11950779, 15801541 Closed in the default model.
CRVSM22itr | cerivastatin-M22 [endoplasmic reticulum] -> cerivastatin-M22 [cytosol] | several | - | - | - Closed in the default model.
de-lactonization of cerivastatin-M22 to cerivastatin-M1 in hepatocytes | H+ + H2O + SAH + cerivastatin-M22 -> SAM + cerivastatin-M1 | cytosol | - | - | 9172950, 11950779, 15801541 Closed in the default model.
efflux of cerivastatin-M1 into bile | ATP [cytosol] + H2O [cytosol] + cerivastatin-M1 [cytosol] -> ADP [cytosol] + H+ [cytosol] + Pi [cytosol] + cerivastatin-M1 [extracellular] | several | - | ABCG2 | - Closed in the default model.
hydroxylation of cerivastatin to M23 in hepatocytes | H+ + NADPH + O2 + cerivastatin -> H2O + NADP+ + cerivastatin-M23 | endoplasmic reticulum | 1.14.14.1 | CYP2C8 | 12433802, 9172950, 10976657, 20739906, 9804052, 11129127 Closed in the default model.
glucuronidation of cerivastatin-M23 | UDP-glucuronate + cerivastatin-M23 -> H+ + UDP + cerivastatin-M23-glucuronide | endoplasmic reticulum | 2.4.1.17 | UGT1A1 or UGT1A3 | 9172950, 11950779, 15801541
beta-glucuronidase of cerivastatin-M23-glucuronide to M23 form | H2O + cerivastatin-M23-glucuronide -> glucuronate + cerivastatin-M23 | endoplasmic reticulum | 3.2.1.31 | GUSB | 9172950, 11950779, 15801541
spontaneous conversion of glucuronide to cerivastatin-M31 in hepatocytes | SAM + cerivastatin-M23-glucuronide -> glucuronate + H+ + SAH + cerivastatin-M31 | endoplasmic reticulum | - | - | 9172950, 11950779, 15801541 Closed in the default model.
cerivastatin uptake by hepatocytes | HCO3- [cytosol] + cerivastatin [extracellular] -> HCO3- [extracellular] + cerivastatin [cytosol] | several | - | SLCO1B1 | - Closed in the default model.
uptake of cyclosporine by the enterocytes | cyclosporine [extracellular] -> cyclosporine [cytosol] | several | - | - | 1540489 Closed in the default model.
efflux of cyclosporine by P-gp from the enterocytes into lumen | ATP [cytosol] + H2O [cytosol] + cyclosporine [cytosol] -> ADP [cytosol] + H+ [cytosol] + Pi [cytosol] + cyclosporine [extracellular] | several | 3.6.3.44 | ABCB1 | 20103563 Closed in the default model.
CSAitr | cyclosporine [cytosol] -> cyclosporine [endoplasmic reticulum] | several | - | - | - Closed in the default model.
formation of deoxy-fluvastatin-dinor | CoA + H2O + NAD+ + fluvastatin -> acetyl-CoA + H+ + H2O2 + NADH + deoxy-fluvastatin-dinor | peroxisome | 1.3.3.6, 4.2.1.17, 1.1.1.35, 2.3.1.16 | ACAA1 or EHHADH or HSD17B4 or ACOX1 | 9804052, 8104114 Closed in the default model.
oxidation of fluvastatin to N-desisopropyl-fluvastatin in hepatocytes | 4 H+ + NADPH + O2 + 3 SAH + fluvastatin -> H2O2 + NADP+ + 3 SAM + N-desisopropyl-fluvastatin | endoplasmic reticulum | 1.14.13.- | CYP2C9 | 10064574, 11368292, 8104114, 9804052 Closed in the default model.
excretion of dehydro-gliclazide into bile | ATP [cytosol] + H2O [cytosol] + dehydro-gliclazide [cytosol] -> ADP [cytosol] + H+ [cytosol] + Pi [cytosol] + dehydro-gliclazide [extracellular] | several | - | - | 1794262 Closed in the default model.
dehydrogenation of gliclazide to dehydro-gliclazide in hepatocytes | NADP+ + Gliclazide -> H+ + NADPH + dehydro-gliclazide | cytosol | - | - | 8825191 Closed in the default model.
excretion of dehydro-gliclazide into hepatic vein | dehydro-gliclazide [cytosol] -> dehydro-gliclazide [extracellular] | several | - | - | 8825191 Closed in the default model.
oxidation of pravastatin to desacyl pravastatin in hepatocytes | 6 H+ + NADPH + 5 SAH + pravastatin -> 2 H2O + NADP+ + 5 SAM + desacyl dehydro-pravastatin | endoplasmic reticulum | 1.14.13.- | CYP3A4 | 9929499, 1680649, 9804052, 11192474 Closed in the default model.
DSPVSitr | desacyl dehydro-pravastatin [endoplasmic reticulum] -> desacyl dehydro-pravastatin [cytosol] | several | - | - | - Closed in the default model.
efflux of desacyl dehydro-pravastatin into bile | ATP [cytosol] + H2O [cytosol] + desacyl dehydro-pravastatin [cytosol] -> ADP [cytosol] + H+ [cytosol] + Pi [cytosol] + desacyl dehydro-pravastatin [extracellular] | several | - | ABCC2 or ABCB11 or ABCG2 | 16714062, 17177112 Closed in the default model.
exit of desacyl dehydro-pravastatin into hepatic vein | desacyl dehydro-pravastatin [cytosol] -> desacyl dehydro-pravastatin [extracellular] | several | - | - | 1680649, 11192473, 9804052, 16714062, 18563955 Closed in the default model.
formation of epoxy derivative of tacrolimus in hepatocytes | 3 H+ + O2 + 3 SAH + Tacrolimus -> 3 SAM + 31-O-Desmethyl,19-Hydroxy,37, 39-Epoxy-tacrolimus | endoplasmic reticulum | - | - | 12190331, 7536652, 17965516, 16501005 Closed in the default model.
glucuronidation of fluvastatin | UDP-glucuronate + fluvastatin -> H+ + UDP + fluvstatin-glucuronide | endoplasmic reticulum | - | - | 15801541, 11950779, 8104114 Closed in the default model.
spontaneous conversion of glucuronide to trans-lactone-fluvastatin in hepatocytes | fluvstatin-glucuronide -> glucuronate + trans-lactone-fluvastatin | endoplasmic reticulum | - | - | 15801541, 11950779, 8104114 Closed in the default model.
hydrolysis of lactone to fluvastatin in hepatocytes | H2O + trans-lactone-fluvastatin -> fluvastatin | endoplasmic reticulum | - | - | 15801541, 11950779, 8104114 Closed in the default model.
TLACFVSitr | trans-lactone-fluvastatin [endoplasmic reticulum] -> trans-lactone-fluvastatin [cytosol] | several | - | - | - Closed in the default model.
exit of trans-lactone-fluvastatin into hepatic vein for excretion in urine | trans-lactone-fluvastatin [cytosol] -> trans-lactone-fluvastatin [extracellular] | several | - | - | 8104114, 11368292 Closed in the default model.
efflux of fluvastatin into bile for excretion into faeces | ATP [cytosol] + H2O [cytosol] + fluvastatin [cytosol] -> ADP [cytosol] + H+ [cytosol] + Pi [cytosol] + fluvastatin [extracellular] | several | - | - | - Closed in the default model.
uptake of fluvastatin by enterocytes | HCO3- [cytosol] + fluvastatin [extracellular] -> HCO3- [extracellular] + fluvastatin [cytosol] | several | - | SLCO2B1 | - Closed in the default model.
efflux of fluvastatin from enterocytes into portal blood | fluvastatin [cytosol] -> fluvastatin [extracellular] | several | - | - | 11368292 Closed in the default model.
threo isomer formation of fluvastatin | fluvastatin -> threo-isomer of fluvastain | cytosol | - | - | 8104114 Closed in the default model.
exit of threo-isomer of fluvastain into hepatic vein for excretion in urine | threo-isomer of fluvastain [cytosol] -> threo-isomer of fluvastain [extracellular] | several | - | - | 8104114, 11368292 Closed in the default model.
FVSitx | fluvastatin [cytosol] -> fluvastatin [peroxisome] | several | - | - | - Closed in the default model.
FVSCOAhc | ATP + CoA + fluvastatin -> AMP + PPi + fluvastatin-CoA form | cytosol | - | - | - Closed in the default model.
FVSCOAitx | fluvastatin-CoA form [cytosol] -> fluvastatin-CoA form [peroxisome] | several | - | - | - Closed in the default model.
beta oxidation (4 cycles) & CYP oxidation of fluvastatin-CoA to des-isoproylpropionic-acid-fluvastatin-CoA in hepatocytes | 4 CoA + 2 H2O + 4 NAD+ + NADPH + 2 O2 + fluvastatin-CoA form -> 4 acetyl-CoA + 3 H+ + 2 H2O2 + 4 NADH + NADP+ + des-isoproylpropionic-acid-fluvastatin-CoA | peroxisome | 1.3.3.6, 4.2.1.17, 1.1.1.35, 2.3.1.16, 1.14.13.- | ACAA1 or EHHADH or HSD17B4 or CYP2C9 or ACOX1 | 9804052, 8104114 Closed in the default model.
PROFVSCOAitx | des-isoproylpropionic-acid-fluvastatin-CoA [peroxisome] -> des-isoproylpropionic-acid-fluvastatin-CoA [cytosol] | several | - | - | - Closed in the default model.
thioesterase/ hydrolase for release of des-isoproylpropionic-acid-fluvastatin in hepatocytes | H2O + 2 SAM + des-isoproylpropionic-acid-fluvastatin-CoA -> CoA + 2 H+ + 2 SAH + des-isoproylpropionic-acid-fluvastatin | cytosol | - | - | 9804052, 8104114 Closed in the default model.
exit of des-isoproylpropionic-acid-fluvastatin into hepatic vein | des-isoproylpropionic-acid-fluvastatin [cytosol] -> des-isoproylpropionic-acid-fluvastatin [extracellular] | several | - | - | 8104114, 11368292 Closed in the default model.
FVSitr | fluvastatin [cytosol] -> fluvastatin [endoplasmic reticulum] | several | - | - | - Closed in the default model.
excretion of gliclazide into bile | ATP [cytosol] + H2O [cytosol] + Gliclazide [cytosol] -> ADP [cytosol] + H+ [cytosol] + Pi [cytosol] + Gliclazide [extracellular] | several | - | - | 1794262 Closed in the default model.
uptake of gliclazide into enterocytes | Gliclazide [extracellular] -> Gliclazide [cytosol] | several | - | - | 18844675, 1794262 Closed in the default model.
GLZitr | Gliclazide [cytosol] -> Gliclazide [endoplasmic reticulum] | several | - | - | - Closed in the default model.
oxidation of gliclazide to methyl-hydroxy-gliclazide in hepatocytes | H+ + NADPH + O2 + Gliclazide -> H2O + NADP+ + Methyl-hydroxy-gliclazide | endoplasmic reticulum | 1.14.13.-, 1.14.14.1 | CYP2C18 or CYP2C9 or CYP2C19 | 18204476, 1794262, 17517049, 8825191, 3984386 Closed in the default model.
MHGLZitr | Methyl-hydroxy-gliclazide [endoplasmic reticulum] -> Methyl-hydroxy-gliclazide [cytosol] | several | - | - | - Closed in the default model.
excretion of Methyl-hydroxy-gliclazide into bile | ATP [cytosol] + H2O [cytosol] + Methyl-hydroxy-gliclazide [cytosol] -> ADP [cytosol] + H+ [cytosol] + Pi [cytosol] + Methyl-hydroxy-gliclazide [extracellular] | several | - | - | 1794262 Closed in the default model.
excretion of Methyl-hydroxy-gliclazide into hepatic vein | Methyl-hydroxy-gliclazide [cytosol] -> Methyl-hydroxy-gliclazide [extracellular] | several | - | - | 8825191 Closed in the default model.
oxidation of losartan to active metabolite EXP3174 (M6) in hepatocytes | O2 + Losartan -> H+ + H2O + Losartan-E3174/ losartan-M6 | endoplasmic reticulum | 1.14.13.- | CYP2C9 or CYP3A4 | 16029066, 7736913, 1352222, 8529329, 7736926, 11408373 Closed in the default model.
glucuronidation of losartan-M6 to losartan-M4 in hepatocytes | UDP-glucuronate + Losartan-E3174/ losartan-M6 -> UDP + Losartan-M4 (glucuronide derivative) | endoplasmic reticulum | - | - | 16029066, 1352222, 18378273 Closed in the default model.
LST4EXPitr | Losartan-E3174/ losartan-M6 [endoplasmic reticulum] -> Losartan-E3174/ losartan-M6 [cytosol] | several | - | - | - Closed in the default model.
uptake of Losartan-E3174 into hepatocytes | chloride [cytosol] + Losartan-E3174/ losartan-M6 [extracellular] -> chloride [extracellular] + Losartan-E3174/ losartan-M6 [cytosol] | several | - | - | 12024214 Closed in the default model.
efflux of Torasemide-M1 into hepatic vein | chloride [extracellular] + Torasemide-M1 [cytosol] -> chloride [cytosol] + Torasemide-M1 [extracellular] | several | - | - | 9474471 Closed in the default model.
uptake of Losartan-N2-glucuronide / Losartan-M7 into hepatocytes | chloride [cytosol] + Losartan-N2-glucuronide / Losartan-M7 [extracellular] -> chloride [extracellular] + Losartan-N2-glucuronide / Losartan-M7 [cytosol] | several | - | - | 12024214 Closed in the default model.
efflux of Torasemide-M3 into hepatic vein | chloride [extracellular] + Torasemide-M3 [cytosol] -> chloride [cytosol] + Torasemide-M3 [extracellular] | several | - | - | 9474471 Closed in the default model.
uptake of losartan via antiport into enterocytes | chloride [cytosol] + Losartan [extracellular] -> chloride [extracellular] + Losartan [cytosol] | several | - | - | 12024214 Closed in the default model.
efflux of Torasemide-M5 into hepatic vein | chloride [extracellular] + Torasemide-M5 [cytosol] -> chloride [cytosol] + Torasemide-M5 [extracellular] | several | - | - | 9474471 Closed in the default model.
efflux of Torasemide into hepatic vein | chloride [extracellular] + Torasemide [cytosol] -> chloride [cytosol] + Torasemide [extracellular] | several | - | - | 9474471 Closed in the default model.
uptake of torasemide into enterocytes via antiport | HCO3- [cytosol] + Torasemide [extracellular] -> HCO3- [extracellular] + Torasemide [cytosol] | several | - | - | - Closed in the default model.
TMDitr | Torasemide [cytosol] -> Torasemide [endoplasmic reticulum] | several | - | - | - Closed in the default model.
tolyl methylhydroxylation of torasemide in hepatocytes | H+ + NADPH + O2 + Torasemide -> H2O + NADP+ + Torasemide-M1 | endoplasmic reticulum | 1.14.13.- | CYP2C9 | 7891318, 9474471, 15592327, 16969365, 19442083 Closed in the default model.
oxidation of torasemide-M1 to M5 in hepatocytes | O2 + Torasemide-M1 -> H+ + H2O + Torasemide-M5 | endoplasmic reticulum | 1.14.13.- | CYP2C9 | 7891318, 9474471, 15592327, 16969365, 19442083 Closed in the default model.
TMDM1itr | Torasemide-M1 [endoplasmic reticulum] -> Torasemide-M1 [cytosol] | several | - | - | - Closed in the default model.
hydroxylation of torasemide to torasemide-M3 in hepatocytes | H+ + NADPH + O2 + Torasemide -> H2O + NADP+ + Torasemide-M3 | endoplasmic reticulum | - | - | 7891318, 9474471, 15592327, 16969365, 19442083 Closed in the default model.
uptake of torasemide into hepatocytes via OAT1 | AKG [cytosol] + Na+ [extracellular] + Torasemide [extracellular] -> AKG [extracellular] + Na+ [cytosol] + Torasemide [cytosol] | several | - | SLC22A6 | 15039295, 16934049, 15592327, 10919840 Closed in the default model.
uptake of torasemide into enterocytes via diffusion | Torasemide [extracellular] -> Torasemide [cytosol] | several | - | - | - Closed in the default model.
efflux of losartan by P-gp from the enterocytes into lumen | ATP [cytosol] + H2O [cytosol] + Losartan [cytosol] -> ADP [cytosol] + H+ [cytosol] + Pi [cytosol] + Losartan [extracellular] | several | 3.6.3.44 | ABCB1 | 20103563 Closed in the default model.
uptake of losartan via diffusion into enterocytes | Losartan [extracellular] -> Losartan [cytosol] | several | - | - | 10725273, 18824524 Closed in the default model.
LSTNitr | Losartan [cytosol] -> Losartan [endoplasmic reticulum] | several | - | - | - Closed in the default model.
formation of losartan-N1-glucuronide in hepatocytes | UDP-glucuronate + Losartan -> UDP + Losartan-N1-glucuronide | endoplasmic reticulum | 2.4.1.17 | UGT1A10 | 18378273 Closed in the default model.
oxidation of losartan to Losartan-M1 in hepatocytes | H+ + NADPH + O2 + Losartan -> H2O + NADP+ + Losartan-M1 | endoplasmic reticulum | 1.14.13.- | CYP2C9 or CYP3A4 | 16029066, 1352222, 18378273 Closed in the default model.
oxidation of losartan to Losartan-M2 in hepatocytes | H+ + NADPH + O2 + Losartan -> H2O + NADP+ + Losartan-M2 | endoplasmic reticulum | 1.14.13.- | CYP2C9 or CYP3A4 | 16029066, 1352222, 18378273 Closed in the default model.
oxidation of losartan to Losartan-M5 in hepatocytes | H+ + NADPH + O2 + Losartan -> H2O + NADP+ + Losartan-M5 | endoplasmic reticulum | 1.14.13.- | CYP2C9 or CYP3A4 | 16029066, 1352222, 18378273 Closed in the default model.
glucuronidation of losartan to losartan-M7/Losartan-N2-glucuronide in hepatocytes | UDP-glucuronate + Losartan -> UDP + Losartan-N2-glucuronide / Losartan-M7 | endoplasmic reticulum | 2.4.1.17 | UGT2B7 or UGT2B17 or UGT1A9 or UGT1A1 or UGT1A8 or UGT1A10 or UGT1A3 or UGT1A7 or UGT1A4 | 16029066, 1352222, 18378273 Closed in the default model.
LSTNM7itr | Losartan-N2-glucuronide / Losartan-M7 [endoplasmic reticulum] -> Losartan-N2-glucuronide / Losartan-M7 [cytosol] | several | - | - | - Closed in the default model.
reconversion of open acid form to lactone form of lovastatin | ATP + lovastatin-hydroxyacid form -> AMP + PPi + lovastatin lactone form | cytosol | - | - | 11560866, 7905377, 11950779 Closed in the default model.
conversion of pro-durg lovastatin to active hydroxyacid form in hepatocytes | H2O + lovastatin lactone form -> H+ + lovastatin-hydroxyacid form | cytosol | 3.1.1.2 | PON3 | 9929499, 15772423, 1929403 Closed in the default model.
efflux of lovastatin acid by P-gp from the enterocytes into lumen | ATP [cytosol] + H2O [cytosol] + lovastatin-hydroxyacid form [cytosol] -> ADP [cytosol] + H+ [cytosol] + Pi [cytosol] + lovastatin-hydroxyacid form [extracellular] | several | 3.6.3.44 | ABCB1 | 20103563 Closed in the default model.
LVSTACIDitr | lovastatin-hydroxyacid form [cytosol] -> lovastatin-hydroxyacid form [endoplasmic reticulum] | several | - | - | - Closed in the default model.
hydroxylation of lovastatin-hydroxyacid form to 6-beta-hydroxy-lovastatin-acid form | H+ + NADPH + O2 + lovastatin-hydroxyacid form -> H2O + NADP+ + 6'-beta-hydroxy-lovastatin-acid form | endoplasmic reticulum | 1.14.13.-, 1.14.14.1 | CYP3A5 or CYP2C8 or CYP3A4 | 15998357 Closed in the default model.
6HLVSTACIDitr | 6'-beta-hydroxy-lovastatin-acid form [endoplasmic reticulum] -> 6'-beta-hydroxy-lovastatin-acid form [cytosol] | several | - | - | - Closed in the default model.
hydroxylation of lovastatin-hydroxyacid form to 6-beta-hydroxy-lovastatin-acid form | H+ + NADPH + O2 + lovastatin-hydroxyacid form -> 2 H2O + NADP+ + 6'-exomethylene-lovastatin-acid form | endoplasmic reticulum | 1.14.13.-, 1.14.14.1 | CYP3A5 or CYP2C8 or CYP3A4 | 15998357 Closed in the default model.
6MELVACIDitr | 6'-exomethylene-lovastatin-acid form [endoplasmic reticulum] -> 6'-exomethylene-lovastatin-acid form [cytosol] | several | - | - | - Closed in the default model.
efflux of lovastatin lactone by P-gp from the enterocytes into lumen | ATP [cytosol] + H2O [cytosol] + lovastatin lactone form [cytosol] -> ADP [cytosol] + H+ [cytosol] + Pi [cytosol] + lovastatin lactone form [extracellular] | several | 3.6.3.44 | ABCB1 | 20103563 Closed in the default model.
uptake of lovastatin by enterocytes | lovastatin lactone form [extracellular] -> lovastatin lactone form [cytosol] | several | - | - | 16714062 Closed in the default model.
LVSTitr | lovastatin lactone form [cytosol] -> lovastatin lactone form [endoplasmic reticulum] | several | - | - | - Closed in the default model.
oxidation of lovastatin to 3-hydroxy-lovastatin in hepatocytes | H+ + NADPH + O2 + lovastatin lactone form -> H2O + NADP+ + 3''-hydroxy-lovastatin lactone form | endoplasmic reticulum | 1.14.13.-, 1.14.14.1 | CYP3A5 or CYP2C8 or CYP3A4 | 1929403, 15998357, 11029845 Closed in the default model.
3HLVSTitr | 3''-hydroxy-lovastatin lactone form [endoplasmic reticulum] -> 3''-hydroxy-lovastatin lactone form [cytosol] | several | - | - | - Closed in the default model.
oxidation of lovastatin to 6-beta-hydroxy-lovastatin in hepatocytes | H+ + NADPH + O2 + lovastatin lactone form -> H2O + NADP+ + 6'-beta-hydroxy-lovastatin lactone form | endoplasmic reticulum | 1.14.13.-, 1.14.14.1 | CYP3A5 or CYP2C8 or CYP3A4 | 1929403, 15998357, 11029845 Closed in the default model.
6HLVSTitr | 6'-beta-hydroxy-lovastatin lactone form [endoplasmic reticulum] -> 6'-beta-hydroxy-lovastatin lactone form [cytosol] | several | - | - | - Closed in the default model.
oxidation of lovastatin to 6-exomethylene-lovastatin in hepatocytes | H+ + NADPH + O2 + lovastatin lactone form -> 2 H2O + NADP+ + 6'-exomethylene-lovastatin lactone form | endoplasmic reticulum | 1.14.13.-, 1.14.14.1 | CYP3A5 or CYP2C8 or CYP3A4 | 1929403, 15998357, 11029845 Closed in the default model.
6MELVSTitr | 6'-exomethylene-lovastatin lactone form [endoplasmic reticulum] -> 6'-exomethylene-lovastatin lactone form [cytosol] | several | - | - | - Closed in the default model.
efflux of midazolam-glucuronide into hepatic vein | Midazolam-glucuronide [cytosol] -> Midazolam-glucuronide [extracellular] | several | - | - | 18256203, 7199324 Closed in the default model.
uptake of midazolam by enterocytes | Midazolam [extracellular] -> Midazolam [cytosol] | several | - | - | 17498391 Closed in the default model.
efflux of midazolam by P-gp from the enterocytes into lumen | ATP [cytosol] + H2O [cytosol] + Midazolam [cytosol] -> ADP [cytosol] + H+ [cytosol] + Pi [cytosol] + Midazolam [extracellular] | several | 3.6.3.44 | ABCB1 | 12751631 Closed in the default model.
MDZitr | Midazolam [cytosol] -> Midazolam [endoplasmic reticulum] | several | - | - | - Closed in the default model.
MDZGLChr | UDP-glucuronate + Midazolam -> UDP + Midazolam-glucuronide | endoplasmic reticulum | - | - | - Closed in the default model.
MDZGLCitr | Midazolam-glucuronide [endoplasmic reticulum] -> Midazolam-glucuronide [cytosol] | several | - | - | - Closed in the default model.
efflux of pitavastatin by BCRP from the enterocytes into lumen | ATP [cytosol] + H2O [cytosol] + pitavastatin [cytosol] -> ADP [cytosol] + H+ [cytosol] + Pi [cytosol] + pitavastatin [extracellular] | several | - | ABCG2 | - Closed in the default model.
uptake of pitavastatin by enterocytes | HCO3- [cytosol] + pitavastatin [extracellular] -> HCO3- [extracellular] + pitavastatin [cytosol] | several | - | SLCO1A2 or SLCO2B1 | - Closed in the default model.
efflux of pitavastatin from enterocytes into portal blood | pitavastatin [cytosol] -> pitavastatin [extracellular] | several | - | - | 17721009, 17657716, 17086094 Closed in the default model.
PTVSTitr | pitavastatin [cytosol] -> pitavastatin [endoplasmic reticulum] | several | - | - | - Closed in the default model.
glucuronidation of pitavastatin in hepatocytes | 2 UDP-glucuronate + pitavastatin -> 2 UDP + pitavastatin-glucuronide | endoplasmic reticulum | 2.4.1.17 | UGT1A6 or UGT2B7 or UGT1A1 or UGT1A3 or UGT1A4 | 12519692, 15801541, 11950779 Closed in the default model.
spontaneous conversion of glucuronide to lactone form of pitavastatin in hepatocytes | pitavastatin-glucuronide -> 2 glucuronate + pitavastatin-lactone | endoplasmic reticulum | - | - | 12519692, 15801541, 11950779 Closed in the default model.
hydrolysis of latone to free acid form of pitavastatin in hepatocytes | 2 H2O + pitavastatin-lactone -> 2 H+ + pitavastatin | endoplasmic reticulum | 3.1.1.2 | PON3 | 12519692, 15801541, 11950779 Closed in the default model.
oxidation of pitavastatin to pitavastatin-M13 in hepatocytes | H+ + NADPH + 2 O2 + pitavastatin -> H2O2 + NADP+ + pitavastatin-M13 | endoplasmic reticulum | 1.14.13.-, 1.14.14.1 | CYP2C9 or CYP2C8 | 12519692, 10077432 Closed in the default model.
PTVSTM13itr | pitavastatin-M13 [endoplasmic reticulum] -> pitavastatin-M13 [cytosol] | several | - | - | - Closed in the default model.
PTVSTM13te | pitavastatin-M13 [cytosol] -> pitavastatin-M13 [extracellular] | several | - | - | - Closed in the default model.
oxidation of pitavastatin to pitavastatin-M3 in hepatocytes | O2 + pitavastatin -> 2 H2O + pitavastatin-M3 | endoplasmic reticulum | 1.14.13.- | CYP3A4 | 12519692, 10077432 Closed in the default model.
PTVSTLACitr | pitavastatin-lactone [endoplasmic reticulum] -> pitavastatin-lactone [cytosol] | several | - | - | - Closed in the default model.
exit of pravastatin-lactone into hepatic vein | pitavastatin-lactone [cytosol] -> pitavastatin-lactone [extracellular] | several | - | - | 12519692, 22356292 Closed in the default model.
pravastatin efflux into lumen for excretion into feces | ATP [cytosol] + H2O [cytosol] + pravastatin [cytosol] -> ADP [cytosol] + H+ [cytosol] + Pi [cytosol] + pravastatin [extracellular] | several | - | ABCC2 or ABCG2 | 17177112 Closed in the default model.
uptake of pravastatin by enterocytes via proton coupled mechanism | H+ [extracellular] + pravastatin [extracellular] -> H+ [cytosol] + pravastatin [cytosol] | several | - | - | 11192473, 1680649, 11192473 Closed in the default model.
pravastatin exit into portal blood | pravastatin [cytosol] -> pravastatin [extracellular] | several | - | - | 11192473 Closed in the default model.
uptake of pravastatin by enterocytes | HCO3- [cytosol] + pravastatin [extracellular] -> HCO3- [extracellular] + pravastatin [cytosol] | several | - | SLCO2B1 | 12724351 Closed in the default model.
PVSitr | pravastatin [cytosol] -> pravastatin [endoplasmic reticulum] | several | - | - | - Closed in the default model.
glucuronidation of pravastatin in hepatocytes | UDP-glucuronate + pravastatin -> H+ + UDP + pravastatin glucuronide | endoplasmic reticulum | - | - | 1680649, 11950779 Closed in the default model.
PVSGLUCitr | pravastatin glucuronide [endoplasmic reticulum] -> pravastatin glucuronide [cytosol] | several | - | - | - Closed in the default model.
efflux of pravastatin glucuronide into bile | ATP [cytosol] + H2O [cytosol] + pravastatin glucuronide [cytosol] -> ADP [cytosol] + H+ [cytosol] + Pi [cytosol] + pravastatin glucuronide [extracellular] | several | - | ABCC2 or ABCB11 or ABCG2 | 16714062, 17177112 Closed in the default model.
exit of pravastatin glucuronide into hepatic vein | pravastatin glucuronide [cytosol] -> pravastatin glucuronide [extracellular] | several | - | - | 1680649, 11192473, 9804052, 16714062, 18563955 Closed in the default model.
formation of triol metabolite of pravastatin in hepatocytes | 2 H+ + 2 NADPH + 2 O2 + pravastatin -> H2O2 + 2 NADP+ + triol metabolite of pravastatin | endoplasmic reticulum | 1.14.13.- | CYP3A4 | 9929499, 1680649, 9804052, 11192474 Closed in the default model.
TRIPVSitr | triol metabolite of pravastatin [endoplasmic reticulum] -> triol metabolite of pravastatin [cytosol] | several | - | - | - Closed in the default model.
efflux of triol metabolite of pravastatin into bile | ATP [cytosol] + H2O [cytosol] + triol metabolite of pravastatin [cytosol] -> ADP [cytosol] + H+ [cytosol] + Pi [cytosol] + triol metabolite of pravastatin [extracellular] | several | - | ABCC2 or ABCB11 or ABCG2 | 16714062, 17177112 Closed in the default model.
exit of triol metabolite of pravastatin into hepatic vein | triol metabolite of pravastatin [cytosol] -> triol metabolite of pravastatin [extracellular] | several | - | - | 1680649, 11192473, 9804052, 16714062, 18563955 Closed in the default model.
efflux of simvastatin dihydroxy acid form into bile | ATP [cytosol] + H2O [cytosol] + simvastatin dihydroxy acid form [cytosol] -> ADP [cytosol] + H+ [cytosol] + Pi [cytosol] + simvastatin dihydroxy acid form [extracellular] | several | - | ABCB1 | - Closed in the default model.
beta-glucuronidation of simvastatin-acyl-glucuronide to simvastatin dihydroxy acid form | H2O + simvastatin-acyl-glucuronide -> glucuronate + H+ + simvastatin dihydroxy acid form | endoplasmic reticulum | 3.2.1.31 | GUSB | 11950779
glucuronidation of the open acid form of simvastatin | UDP-glucuronate + simvastatin dihydroxy acid form -> UDP + simvastatin-acyl-glucuronide | endoplasmic reticulum | 2.4.1.17 | UGT1A1 or UGT1A3 | 11950779
spontaneous conversion of glucuronide to lactone form of simvastatin | simvastatin-acyl-glucuronide -> glucuronate + simvastatin lactone form | endoplasmic reticulum | - | - | 11950779 Closed in the default model.
efflux of simvastatin dihydroxy acid form into hepatic vein | simvastatin dihydroxy acid form [cytosol] -> simvastatin dihydroxy acid form [extracellular] | several | - | - | 1971563 Closed in the default model.
efflux of simvastatin by P-gp from the enterocytes into lumen | ATP [cytosol] + H2O [cytosol] + simvastatin lactone form [cytosol] -> ADP [cytosol] + H+ [cytosol] + Pi [cytosol] + simvastatin lactone form [extracellular] | several | 3.6.3.44 | ABCB1 | 15616150 Closed in the default model.
uptake of simvastatin by enterocytes | simvastatin lactone form [extracellular] -> simvastatin lactone form [cytosol] | several | - | - | 16714062 Closed in the default model.
conversion of simvastatin pro-drug to active form | H2O + simvastatin lactone form -> H+ + simvastatin dihydroxy acid form | cytosol | 3.1.1.2 | PON3 | 1976071, 9321523, 1971563, 11950779 Closed in the default model.
conversion of open acid form to lactone form of simvastatin | ATP + simvastatin dihydroxy acid form -> AMP + PPi + simvastatin lactone form | cytosol | - | - | 11950779 Closed in the default model.
SMVitr | simvastatin lactone form [cytosol] -> simvastatin lactone form [endoplasmic reticulum] | several | - | - | - Closed in the default model.
SMVACIDitr | simvastatin dihydroxy acid form [cytosol] -> simvastatin dihydroxy acid form [endoplasmic reticulum] | several | - | - | - Closed in the default model.
uptake of simvastatin by hepatocytes | HCO3- [cytosol] + simvastatin lactone form [extracellular] -> HCO3- [extracellular] + simvastatin lactone form [cytosol] | several | - | SLCO1B1 | 21245207, 19785645, 21942630 Closed in the default model.
uptake of tacrolimus by enterocytes | Tacrolimus [extracellular] -> Tacrolimus [cytosol] | several | - | - | 12676880 Closed in the default model.
efflux of tacrolimus into intestinal lumen by P-gp | ATP [cytosol] + H2O [cytosol] + Tacrolimus [cytosol] -> ADP [cytosol] + H+ [cytosol] + Pi [cytosol] + Tacrolimus [extracellular] | several | - | ABCB1 | - Closed in the default model.
TACRitr | Tacrolimus [cytosol] -> Tacrolimus [endoplasmic reticulum] | several | - | - | - Closed in the default model.

Subsystem: Drug metabolism